Cysteine and methionine metabolism in Kurthia senegalensis
Subsystem of 1033740.3 (emmamglass/ProbioticsAndWomensHealth), a genome-scale metabolic model of Kurthia senegalensis. It holds 31 reactions and 37 genes.
The model file names no subsystems; reactions are grouped by the subsystem or pathway that their identifiers have in BiGG, VMH, KEGG or MetaCyc, so a group may be only a fragment of its pathway.
Identifiers like kzo:NCTC404_00097 are KEGG genes, often of other species, which seem to stand in for this genome's matching genes.

reaction | equation | compartment | EC | gene rule | PMID
L-Serine hydro-lyase (deaminating) | L-Serine <-> Dehydroalanine + H2O | cytosol | 4.3.1.17 | kzo:NCTC404_00097 or kzo:NCTC404_00096 | -
L-Cystine L-Cysteine-Lyase (Deaminating) | L-Cystine + H2O <-> Thiocysteine + NH3 + Pyruvate | cytosol | 4.4.1.1, 4.4.1.8 | tta:Theth_1508 or kur:ASO14_1837 or kzo:NCTC404_03011 or fia:NA23_01565 | -
3-Mercaptopyruvate:cyanide sulfurtransferase | Mercaptopyruvate + Sulfite <-> Pyruvate + H2S2O3 | cytosol | 2.8.1.2 | kzo:NCTC404_01793 | -
Homoserine O-Succinyltransferase | Succinyl-CoA + L-Homoserine -> O-Succinyl-L-homoserine + CoA | cytosol | 2.3.1.46 | kur:ASO14_1687 or mmil:sm9_0876 | -
METBALT-RXN | H2O + O-Succinyl-L-homoserine -> NH3 + Succinate + H+ + 2-Oxobutyrate | cytosol | 2.5.1.48, 4.3.1.- | kur:ASO14_1836 | -
O-Succinylhomoserine (Thiol)-Lyase | L-Cysteine + O-Succinyl-L-homoserine -> Succinate + H+ + (2R)-2-azaniumyl-4-{[(2R)-2-azaniumyl-2-carboxylatoethyl]sulfanyl}butanoate | cytosol | 2.5.1.48, 4.2.99.9 | kur:ASO14_1836 | -
Beta-cystathionase | (2R)-2-azaniumyl-4-{[(2R)-2-azaniumyl-2-carboxylatoethyl]sulfanyl}butanoate + H2O -> Homocysteine + NH3 + Pyruvate | cytosol | 4.4.1.8 | tta:Theth_1508 or kur:ASO14_1837 or kzo:NCTC404_03011 or fia:NA23_01565 | -
ADENOSYLHOMOCYSTEINASE-RXN | H2O + S-Adenosyl-homocysteine <-> Homocysteine + Adenosine | cytosol | 3.3.1.1 | stl:stu0293 | -
5-Methyltetrahydrofolate:L-homocysteine S-methyltransferase | 5-Methyltetrahydrofolate + Homocysteine <-> L-Methionine + Tetrahydrofolate | cytosol | 2.1.1.13 | daa:AKL17_2636 or kur:ASO14_348 | -
L-Methionine methanethiol-lyase (deaminating) | L-Methionine + H2O -> 2-Oxobutyrate + MTTL + NH3 | cytosol | 4.4.1.11 | ppg:PputGB1_4541 or cbi:CLJ_B0032 | -
2-keto-4-methylthiobutyrate transamination | 4-methylthio 2-oxobutyrate + L-Glutamate <-> 2-Oxoglutarate + L-Methionine | cytosol | 2.6.1.5, 2.6.1.57 | mdv:C5Q96_00430 or kzo:NCTC404_00555 | -
L-Cysteate:2-oxoglutarate aminotransferase | L-Cysteate + 2-Oxoglutarate <-> 3-Sulfopyruvate + L-Glutamate | cytosol | 2.6.1.1 | tphg:FUT81_09625 | -
3-Sulfino-L-Alanine:2-Oxoglutarate Aminotransferase | 3-Sulfinoalanine + 2-Oxoglutarate <-> 3-Sulfinopyruvate + L-Glutamate | cytosol | 2.6.1.1 | tphg:FUT81_09625 | -
CGT | L-Glutamate + Mercaptopyruvate <-> 2-Oxoglutarate + L-Cysteine | cytosol | 2.6.1.1, 2.6.1.3 | tphg:FUT81_09625 | -
L-Cysteine Hydrogen-Sulfide-Lyase (Deaminating; Pyruvate-Forming) | H2O + L-Cysteine -> H2S + NH3 + Pyruvate + H+ | cytosol | 4.1.99.1, 4.4.1.1, 4.4.1.28 | tta:Theth_1508 or kur:ASO14_1837 or kzo:NCTC404_03011 or fia:NA23_01565 | -
Cysteine Synthase | H2S + O-Acetyl-L-serine -> Acetate + L-Cysteine | cytosol | 2.5.1.47, 2.5.1.65 | pfla:Pflav_073950 or kzo:NCTC404_00692 | -
O-Acetyl-L-Homoserine Succinate-Lyase (Adding Cysteine) | L-Cysteine + O-Acetyl-L-homoserine -> Acetate + H+ + Cystathionine | cytosol | 2.5.1.48 | kur:ASO14_1836 | -
O-Acetyl-L-Homoserine:Hydrogen Sulfide S-(3-Amino-3-Carboxypropyl)Transferase | H2S + O-Acetyl-L-homoserine -> Acetate + Homocysteine | cytosol | 2.5.1.49, 4.2.99.10 | kur:ASO14_2684 | -
5-Methyltetrahydropteroyltriglutamate---Homocysteine S-Methyltransferase | Homocysteine + 5-Methyltetrahydropteroyltri-L-glutamate -> L-Methionine + Tetrahydropteroyltri-L-glutamate | cytosol | 2.1.1.14 | ssil:SOLI23_08715 | -
L-methionine:oxidized-thioredoxin S-oxidoreductase | H2O + L-Methionine + trdox <-> L-Methionine S-oxide + trdrd | cytosol | 1.8.4.13, 1.8.4.14 | kzo:NCTC404_02873 | -
Methionine Adenosyltransferase | H2O + ATP + L-Methionine -> Phosphate + PPi + S-Adenosyl-L-methionine + H+ | cytosol | 2.5.1.6 | kur:ASO14_792 | -
Adenosylmethionine Decarboxylase | S-Adenosyl-L-methionine + H+ -> S-Adenosylmethioninamine + CO2 | cytosol | 4.1.1.50 | blau:DQQ01_10845 | -
Putrescine Aminopropyltransferase | Putrescine + S-Adenosylmethioninamine <-> 5-Methylthioadenosine + Spermidine + H+ | cytosol | 2.5.1.16 | sele:ADJ74_09290 or blau:DQQ01_10835 | -
S-Adenosylmethioninamine:Spermidine 3-Aminopropyltransferase | Spermine + H+ + 5-Methylthioadenosine <-> Spermidine + S-Adenosylmethioninamine | cytosol | 2.5.1.16, 2.5.1.22 | sele:ADJ74_09290 or blau:DQQ01_10835 | -
5'-methylthioadenosine nucleosidase | H2O + 5-Methylthioadenosine <-> 5-Methylthio-D-ribose + Adenine | cytosol | 3.2.2.16, 3.2.2.9 | kur:ASO14_1085 | -
S-Adenosyl-L-homocysteine homocysteinylribohydrolase | H2O + S-Adenosyl-homocysteine <-> S-Ribosylhomocysteine + Adenine | cytosol | 3.2.2.9 | kur:ASO14_1085 | -
S-Methyl-5'-Thioadenosine:Phosphate S-Methyl-5-Thio-Alpha-D-Ribosyl-Transferase | methylthioribose-1-phosphate + Adenine -> Phosphate + 5-Methylthioadenosine | cytosol | 2.4.2.28 | thef:E1B22_09150 | -
S-(5-deoxy-D-ribos-5-yl)-L-homocysteine homocysteine-lyase[(4S)-4,5-dihydroxypentan-2,3-dione-forming] | S-Ribosylhomocysteine -> N-(3-Oxododecanoyl)homoserine lactone + Homocysteine | cytosol | 4.4.1.21 | ssil:SOLI23_04565 | -
DNA (cytosine-5-)-methyltransferase | DNA cytosine + S-Adenosyl-L-methionine <-> S-Adenosyl-homocysteine + DNA 5-methylcytosine + H+ | cytosol | 2.1.1.37 | bson:S101395_04807 or frx:F7310_03095 or bcu:BCAH820_4397 or ank:AnaeK_3948 or kge:TQ33_0755 or bif:N288_04045 | -
Acetyl-CoA:L-homoserine O-acetyltransferase | Acetyl-CoA + L-Homoserine -> O-Acetyl-L-homoserine + CoA | cytosol | 2.3.1.31 | kur:ASO14_1687 or mmil:sm9_0876 | -
Serine Acetyltransferase | Acetyl-CoA + L-Serine <-> CoA + O-Acetyl-L-serine | cytosol | 2.3.1.30 | kur:ASO14_1956 | -